IJN1463EXP_duplicated (brsynth/damn_library): Folate Metabolism
Organism: Pseudomonas putida KT2440
13 reactions and 21 genes.
The model file names no subsystems; reactions are grouped by the subsystem or pathway that their identifiers have in BiGG, VMH, KEGG or MetaCyc, so a group may be only a fragment of its pathway.

1. Glycolaldehyde dehydrogenase, EC 1.2.1.21
   Glycolaldehyde + H2O + NAD+ -> Glycolate + 2 H+ + NADH  (cytosol)
   Genes: aldB-II or aldB-I
   Rhea 20004, 20002; KEGG R01333; MetaNetX MNXR100060

2. 2-amino-4-hydroxy-6-hydroxymethyldihydropteridine diphosphokinase
   2 Amino 4 hydroxy 6 hydroxymethyl 7 8 dihydropteridine + ATP -> 2 Amino 4 hydroxy 6 hydroxymethyl 7 8 dihydropteridine diphosphate + AMP + H+  (cytosol)
   Genes: folK or PP_0393
   MetaNetX MNXR138523

3. Dihydropteroate synthase, EC 2.5.1.15
   2 Amino 4 hydroxy 6 hydroxymethyl 7 8 dihydropteridine diphosphate + 4-Aminobenzoate -> Dihydropteroate + Diphosphate  (cytosol)
   Genes: folP
   MetaNetX MNXR143108

4. 5 formethyltetrahydrofolate cyclo ligase, EC 6.3.3.2
   5-Formyltetrahydrofolate + ATP -> ADP + 5,10-Methenyltetrahydrofolate + Phosphate  (cytosol)
   Genes: fau
   Rhea 10488, 10491; KEGG R02301; MetaNetX MNXR99668

5. Methenyltetrahydrofolate cyclohydrolase, EC 3.5.4.9, 1.5.1.15
   H2O + 5,10-Methenyltetrahydrofolate -> 10-Formyltetrahydrofolate + H+  (cytosol)
   Genes: folD-II or folD-I
   Rhea 23701, 23700; KEGG R01655; MetaNetX MNXR101748

6. Formyltetrahydrofolate deformylase, EC 3.5.1.10
   10-Formyltetrahydrofolate + H2O -> Formate + H+ + 5,6,7,8-Tetrahydrofolate  (cytosol)
   Genes: purU-I or purU-II or purU-III
   Rhea 19833, 19835; KEGG R00944; MetaNetX MNXR99669

7. Glycine Cleavage System, EC 1.4.4.2, 1.8.1.4, 2.1.2.10
   Glycine + NAD+ + 5,6,7,8-Tetrahydrofolate -> CO2 + 5,10-Methylenetetrahydrofolate + NADH + Ammonium  (cytosol)
   Genes: (gcvH-II and gcvP-II and gcvT-II and lpdG) or (gcvH-I and gcvP-I and gcvT-I and lpdG)
   Rhea 27760, 27759; KEGG R01221; MetaNetX MNXR100330

8. Methylenetetrahydrofolate dehydrogenase (NADP), EC 1.5.1.5
   5,10-Methylenetetrahydrofolate + NADP+ -> 5,10-Methenyltetrahydrofolate + NADPH  (cytosol)
   Genes: folD-I or folD-II
   Rhea 22814, 22813; KEGG R01220; MetaNetX MNXR101749

9. Tetrahydrofolate aminomethyltransferase, EC 2.1.2.10
   H2O + 5,10-Methenyltetrahydrofolate -> 5-Formyltetrahydrofolate + H+  (cytosol)
   Genes: glyA-II or glyA-I
   Rhea 34770, 34769; KEGG R02300; MetaNetX MNXR99614

10. Aminomethyltransferase, EC 2.1.2.10
   5-Formyltetrahydrofolate + H+ -> H2O + 5,10-Methenyltetrahydrofolate  (cytosol)
   Genes: gcvT-I or gcvT-II
   Rhea 34770, 34769; KEGG R02300; MetaNetX MNXR99614

11. Methylenetetrahydrofolate dehydrogenase (NADP), EC 1.5.1.5
   5,10-Methenyltetrahydrofolate + NADPH -> 5,10-Methylenetetrahydrofolate + NADP+  (cytosol)

12. 5,10-methylenetetrahydrofolate reductase (NADH), EC 1.5.1.20
   2 H+ + 5,10-Methylenetetrahydrofolate + NADH -> 5-Methyltetrahydrofolate + NAD+  (cytosol)
   Genes: metF
   Rhea 19822, 19823; KEGG R07168; MetaNetX MNXR101751

13. Methenyltetrahydrofolate cyclohydrolase, EC 1.5.1.15, 3.5.4.9
   10-Formyltetrahydrofolate + H+ -> H2O + 5,10-Methenyltetrahydrofolate  (cytosol)